679192.3 (emmamglass/ProbioticsAndWomensHealth): Methane metabolism
Organism: Bulleidia extructa W1219
7 reactions and 7 genes.
The model file names no subsystems; reactions are grouped by the subsystem or pathway that their identifiers have in BiGG, VMH, KEGG or MetaCyc, so a group may be only a fragment of its pathway.
Gene identifiers with a prefix, such as pgq:FK545_12125, appear to be sequence matches in KEGG and can belong to other species.

reaction | equation | compartment | EC | gene rule | PMID
rxn31335_c: Fructose-Bisphosphate Aldolase, Putative | Glycerone-phosphate + Glyceraldehyde3-phosphate <-> D-fructose-1,6-bisphosphate | cytosol | 4.1.2.13 | pgq:FK545_12125 or aarg:Aargi30884_23850 | -
rxn34257_c: Phosphofructokinase | ATP + D-fructose-6-phosphate <-> ADP + H+ + D-fructose-1,6-bisphosphate | cytosol | 2.7.1.11 | ciu:G4D55_08755 | -
rxn16235_c: (2S)-Lactyl-2-Diphospho-5'-Guanosine:7,8-Didemethyl-8-Hydroxy-5-Deazariboflavin Lactylphosphotransferase | 7,8-didemethyl-8-hydroxy-5-deazariboflavin + lactyl-(2)-diphospho-(5')-guanosine -> 10-[(2S,3S,4R)-5-{[(1S)-1-carboxylatoethyl phosphonato]oxy}-2,3,4-trihydroxypentyl]-8-hydroxy- 2,4-dioxo-2H,3H,4H,10H-pyrimido[4,5-b]quinolin-3-ide + H+ + GMP | cytosol | 2.7.8.28 | psf:PSE_2791 | -
rxn16236_c: L-glutamate:coenzyme F420-0 ligase (GDP-forming) | 10-[(2S,3S,4R)-5-{[(1S)-1-carboxylatoethyl phosphonato]oxy}-2,3,4-trihydroxypentyl]-8-hydroxy- 2,4-dioxo-2H,3H,4H,10H-pyrimido[4,5-b]quinolin-3-ide + L-Glutamate + GTP -> Coenzyme F420-1 + Phosphate + GDP + H+ | cytosol | 6.3.2.31 | mfv:Mfer_0320 | -
rxn16237_c: L-glutamate:coenzyme F420-1 ligase (GDP-forming) | L-Glutamate + Coenzyme F420-1 + GTP -> Coenzyme F420 + Phosphate + GDP + H+ | cytosol | 6.3.2.34 | mfv:Mfer_0320 | -
rxn33750_c: Formate dehydrogenase (NADP+) | NADP + Formate -> NADPH + CO2 | cytosol | 1.17.1.10, 1.2.1.43 | dov:DSCO28_53000 | -
rxn04036_c: (R)-2-phospho-3-sulfolactate phosphohydrolase | (2R)-Phosphosulfolactate + H2O -> (2R)-3-Sulfolactate + Phosphate | cytosol | 3.1.3.71 | cbol:CGC65_22770 | -

Genes: pgq:FK545_12125, aarg:Aargi30884_23850, mfv:Mfer_0320, psf:PSE_2791, dov:DSCO28_53000, cbol:CGC65_22770, ciu:G4D55_08755